Biosynthesis of cofactors - Shewanella baltica OS223 (part 1 of 2)
KEGG pathway sbp01240
Organism: Shewanella baltica OS223 (Prokaryotes > Bacteria > other Gammaproteobacteria > Shewanella)
Projected from a reference pathway through KEGG orthologs, so not all of it need apply to this organism.
Class: Pathway map

## Heme biosynthesis, plants and bacteria, glutamate => heme (module M00121, complete in this genome)
1) L-Glutamate => L-Glutamyl-tRNA(Glu). tRNA(Glu) + L-Glutamate + ATP <=> L-Glutamyl-tRNA(Glu) + Diphosphate + AMP (R05578, EC 6.1.1.17). Catalysed by glutamyl-tRNA synthetase: Sbal223_1554.
2) L-Glutamyl-tRNA(Glu) => (S)-4-Amino-5-oxopentanoate. L-Glutamyl-tRNA(Glu) + NADPH + H+ <=> (S)-4-Amino-5-oxopentanoate + tRNA(Glu) + NADP+ (R04109, EC 1.2.1.70). Catalysed by glutamyl-tRNA reductase: Sbal223_3547.
3) (S)-4-Amino-5-oxopentanoate => 5-Aminolevulinate. 5-Aminolevulinate <=> (S)-4-Amino-5-oxopentanoate (R02272, EC 5.4.3.8). Catalysed by glutamate-1-semialdehyde 2,1-aminomutase: Sbal223_3153.
4) 5-Aminolevulinate => Porphobilinogen. 2 5-Aminolevulinate <=> Porphobilinogen + 2 H2O (R00036, EC 4.2.1.24). Catalysed by porphobilinogen synthase: Sbal223_0436, Sbal223_2434.
5) Porphobilinogen => Hydroxymethylbilane. 4 Porphobilinogen + H2O <=> Hydroxymethylbilane + 4 Ammonia (R00084, EC 2.5.1.61). Catalysed by hydroxymethylbilane synthase: Sbal223_3901.
6) Hydroxymethylbilane => Uroporphyrinogen III. Hydroxymethylbilane <=> Uroporphyrinogen III + H2O (R03165, EC 4.2.1.75). Catalysed by uroporphyrinogen-III synthase: Sbal223_3902.
7) Uroporphyrinogen III => Coproporphyrinogen III. Uroporphyrinogen III <=> Coproporphyrinogen III + 4 CO2 (R03197, EC 4.1.1.37). Catalysed by uroporphyrinogen decarboxylase: Sbal223_3846.
8) Coproporphyrinogen III => Protoporphyrinogen IX. Coproporphyrinogen III + Oxygen <=> Protoporphyrinogen IX + 2 CO2 + 2 H2O (R03220, EC 1.3.3.3). Catalysed by coproporphyrinogen III oxidase: Sbal223_0037. Alternatively: Coproporphyrinogen III + 2 S-Adenosyl-L-methionine <=> Protoporphyrinogen IX + 2 CO2 + 2 L-Methionine + 2 5'-Deoxyadenosine (R06895, EC 1.3.98.3). Catalysed by oxygen-independent coproporphyrinogen III oxidase: Sbal223_4296.
9) Protoporphyrinogen IX => Protoporphyrin. Protoporphyrinogen IX + 3 Quinone <=> Protoporphyrin + 3 Hydroquinone (R09489, EC 1.3.5.3). Catalysed by menaquinone-dependent protoporphyrinogen oxidase: Sbal223_0024, Sbal223_0026, Sbal223_0962.
10) Protoporphyrin => Heme. Protoporphyrin + Fe2+ <=> Heme + 2 H+ (R00310, EC 4.98.1.1). Catalysed by protoporphyrin/coproporphyrin ferrochelatase: Sbal223_1342, Sbal223_1801.

## Cobalamin biosynthesis, cobyrinate a,c-diamide => cobalamin (module M00122, complete in this genome)
1) Cob(II)yrinate a,c diamide => Adenosyl cobyrinate a,c diamide. 2 ATP + 2 Cob(II)yrinate a,c diamide + [Reduced NADPH---hemoprotein reductase] <=> 2 Triphosphate + 2 Adenosyl cobyrinate a,c diamide + [Oxidized NADPH---hemoprotein reductase] (R12184, EC 2.5.1.17). Catalysed by cob(I)alamin adenosyltransferase: Sbal223_1003.
2) Adenosyl cobyrinate a,c diamide => Adenosyl cobyrinate hexaamide. Adenosyl cobyrinate a,c diamide + 4 L-Glutamine + 4 ATP + 4 H2O <=> Adenosyl cobyrinate hexaamide + 4 L-Glutamate + 4 Orthophosphate + 4 ADP (R05225, EC 6.3.5.10). Catalysed by adenosylcobyric acid synthase: Sbal223_1002.
3) Adenosyl cobyrinate hexaamide => Adenosyl cobinamide. ATP + Adenosyl cobyrinate hexaamide + (R)-1-Aminopropan-2-ol <=> ADP + Orthophosphate + Adenosyl cobinamide (R07302, EC 6.3.1.10). Catalysed by adenosylcobinamide-phosphate synthase: Sbal223_3138.
4) Adenosyl cobinamide => Adenosyl cobinamide phosphate. Adenosyl cobinamide + ATP <=> Adenosyl cobinamide phosphate + ADP (R05221, EC 2.7.1.156). Catalysed by adenosylcobinamide kinase / adenosylcobinamide-phosphate guanylyltransferase: Sbal223_1001. Alternatively: Adenosyl cobinamide + GTP <=> Adenosyl cobinamide phosphate + GDP (R06558, EC 2.7.1.156). Catalysed by adenosylcobinamide kinase / adenosylcobinamide-phosphate guanylyltransferase: Sbal223_1001.
Alternative to steps 3-4: Adenosyl cobyrinate hexaamide => Adenosyl cobinamide phosphate. Adenosyl cobyrinate hexaamide + D-1-Aminopropan-2-ol O-phosphate + ATP <=> Adenosyl cobinamide phosphate + ADP + Orthophosphate (R06529, EC 6.3.1.10). Catalysed by adenosylcobinamide-phosphate synthase: Sbal223_3138.
5) Adenosyl cobinamide phosphate => Adenosine-GDP-cobinamide. Adenosyl cobinamide phosphate + GTP <=> Adenosine-GDP-cobinamide + Diphosphate (R05222, EC 2.7.7.62). Catalysed by adenosylcobinamide kinase / adenosylcobinamide-phosphate guanylyltransferase: Sbal223_1001.
6) New starting compound: Dimethylbenzimidazole => N1-(5-Phospho-alpha-D-ribosyl)-5,6-dimethylbenzimidazole. Nicotinate D-ribonucleotide + Dimethylbenzimidazole <=> Nicotinate + N1-(5-Phospho-alpha-D-ribosyl)-5,6-dimethylbenzimidazole + H+ (R04148, EC 2.4.2.21). Catalysed by nicotinate-nucleotide--dimethylbenzimidazole phosphoribosyltransferase: Sbal223_0999.
7) N1-(5-Phospho-alpha-D-ribosyl)-5,6-dimethylbenzimidazole => alpha-Ribazole. N1-(5-Phospho-alpha-D-ribosyl)-5,6-dimethylbenzimidazole + H2O <=> alpha-Ribazole + Orthophosphate (R04594, EC 3.1.3.73). Catalysed by alpha-ribazole phosphatase: Sbal223_0996.
8) Adenosine-GDP-cobinamide + alpha-Ribazole => Cobamide coenzyme. Cobamide coenzyme + GMP <=> Adenosine-GDP-cobinamide + alpha-Ribazole (R05223, EC 2.7.8.26). Catalysed by adenosylcobinamide-GDP ribazoletransferase: Sbal223_1000.

## Riboflavin biosynthesis, plants and bacteria, GTP => riboflavin/FMN/FAD (module M00125, complete in this genome)
1) GTP => 2,5-Diamino-6-(5-phospho-D-ribosylamino)pyrimidin-4(3H)-one. GTP + 4 H2O <=> Formate + 2,5-Diamino-6-(5-phospho-D-ribosylamino)pyrimidin-4(3H)-one + 2 Orthophosphate (R00425, EC 3.5.4.25). Catalysed by GTP cyclohydrolase II: Sbal223_2690; 3,4-dihydroxy 2-butanone 4-phosphate synthase / GTP cyclohydrolase II: Sbal223_1213.
2) 2,5-Diamino-6-(5-phospho-D-ribosylamino)pyrimidin-4(3H)-one => 5-Amino-6-(5'-phosphoribosylamino)uracil. 2,5-Diamino-6-(5-phospho-D-ribosylamino)pyrimidin-4(3H)-one + H2O <=> 5-Amino-6-(5'-phosphoribosylamino)uracil + Ammonia (R03459, EC 3.5.4.26). Catalysed by diaminohydroxyphosphoribosylaminopyrimidine deaminase / 5-amino-6-(5-phosphoribosylamino)uracil reductase: Sbal223_1211.
3) 5-Amino-6-(5'-phosphoribosylamino)uracil => 5-Amino-6-(5'-phospho-D-ribitylamino)uracil. 5-Amino-6-(5'-phospho-D-ribitylamino)uracil + NADP+ <=> 5-Amino-6-(5'-phosphoribosylamino)uracil + NADPH + H+ (R03458, EC 1.1.1.193). Catalysed by diaminohydroxyphosphoribosylaminopyrimidine deaminase / 5-amino-6-(5-phosphoribosylamino)uracil reductase: Sbal223_1211.
4) 5-Amino-6-(5'-phospho-D-ribitylamino)uracil => 5-Amino-6-(1-D-ribitylamino)uracil. 5-Amino-6-(5'-phospho-D-ribitylamino)uracil + H2O <=> 5-Amino-6-(1-D-ribitylamino)uracil + Orthophosphate (R07280, EC 3.1.3.104). Catalysed by FMN hydrolase / 5-amino-6-(5-phospho-D-ribitylamino)uracil phosphatase: Sbal223_3893.
5) New starting compound: D-Ribulose 5-phosphate => L-3,4-Dihydroxybutan-2-one 4-phosphate. D-Ribulose 5-phosphate <=> L-3,4-Dihydroxybutan-2-one 4-phosphate + Formate (R07281, EC 4.1.99.12). Catalysed by 3,4-dihydroxy 2-butanone 4-phosphate synthase: Sbal223_0138; 3,4-dihydroxy 2-butanone 4-phosphate synthase / GTP cyclohydrolase II: Sbal223_1213.
6) 5-Amino-6-(1-D-ribitylamino)uracil + L-3,4-Dihydroxybutan-2-one 4-phosphate => 6,7-Dimethyl-8-(D-ribityl)lumazine. 5-Amino-6-(1-D-ribitylamino)uracil + L-3,4-Dihydroxybutan-2-one 4-phosphate <=> 6,7-Dimethyl-8-(D-ribityl)lumazine + 2 H2O + Orthophosphate (R04457, EC 2.5.1.78). Catalysed by 6,7-dimethyl-8-ribityllumazine synthase: Sbal223_1214.
7) 6,7-Dimethyl-8-(D-ribityl)lumazine => Riboflavin. 2 6,7-Dimethyl-8-(D-ribityl)lumazine <=> Riboflavin + 5-Amino-6-(1-D-ribitylamino)uracil (R00066, EC 2.5.1.9). Catalysed by riboflavin synthase: Sbal223_1212, Sbal223_2181.
8) Riboflavin => FMN. ATP + Riboflavin <=> ADP + FMN (R00549, EC 2.7.1.26). Catalysed by riboflavin kinase / FMN adenylyltransferase: Sbal223_3236.
9) FMN => FAD. ATP + FMN <=> Diphosphate + FAD (R00161, EC 2.7.7.2). Catalysed by riboflavin kinase / FMN adenylyltransferase: Sbal223_3236.

## Menaquinone biosynthesis, chorismate (+ polyprenyl-PP) => menaquinol (module M00116, complete in this genome)
1) Chorismate <=> Isochorismate (R01717, EC 5.4.4.2). Catalysed by menaquinone-specific isochorismate synthase: Sbal223_4256.
2) Isochorismate => 2-Succinyl-5-enolpyruvyl-6-hydroxy-3-cyclohexene-1-carboxylate. Isochorismate + 2-Oxoglutarate <=> 2-Succinyl-5-enolpyruvyl-6-hydroxy-3-cyclohexene-1-carboxylate + CO2 (R08165, EC 2.2.1.9). Catalysed by 2-succinyl-5-enolpyruvyl-6-hydroxy-3-cyclohexene-1-carboxylate synthase: Sbal223_0179.
3) 2-Succinyl-5-enolpyruvyl-6-hydroxy-3-cyclohexene-1-carboxylate => (1R,6R)-6-Hydroxy-2-succinylcyclohexa-2,4-diene-1-carboxylate. 2-Succinyl-5-enolpyruvyl-6-hydroxy-3-cyclohexene-1-carboxylate <=> (1R,6R)-6-Hydroxy-2-succinylcyclohexa-2,4-diene-1-carboxylate + Pyruvate (R08166, EC 4.2.99.20). Catalysed by 2-succinyl-6-hydroxy-2,4-cyclohexadiene-1-carboxylate synthase: Sbal223_0178.
4) (1R,6R)-6-Hydroxy-2-succinylcyclohexa-2,4-diene-1-carboxylate => 2-Succinylbenzoate. 2-Succinylbenzoate + H2O <=> (1R,6R)-6-Hydroxy-2-succinylcyclohexa-2,4-diene-1-carboxylate (R04031, EC 4.2.1.113). Catalysed by o-succinylbenzoate synthase: Sbal223_0177.
5) 2-Succinylbenzoate => 2-Succinylbenzoyl-CoA. ATP + 2-Succinylbenzoate + CoA <=> AMP + Diphosphate + 2-Succinylbenzoyl-CoA (R04030, EC 6.2.1.26). Catalysed by o-succinylbenzoate---CoA ligase: Sbal223_0176.
6) 2-Succinylbenzoyl-CoA => 1,4-Dihydroxy-2-naphthoyl-CoA. 2-Succinylbenzoyl-CoA <=> 1,4-Dihydroxy-2-naphthoyl-CoA + H2O (R07263, EC 4.1.3.36). Catalysed by naphthoate synthase: Sbal223_4303.
7) 1,4-Dihydroxy-2-naphthoyl-CoA => 1,4-Dihydroxy-2-naphthoate. 1,4-Dihydroxy-2-naphthoyl-CoA + H2O <=> 1,4-Dihydroxy-2-naphthoate + CoA (R07262, EC 3.1.2.28). Catalysed by 1,4-dihydroxy-2-naphthoyl-CoA hydrolase: Sbal223_3395.
8) 1,4-Dihydroxy-2-naphthoate + all-trans-Polyprenyl diphosphate => Demethylmenaquinol. all-trans-Polyprenyl diphosphate + 1,4-Dihydroxy-2-naphthoate <=> Demethylmenaquinol + Diphosphate + CO2 (R10757, EC 2.5.1.74). Catalysed by 1,4-dihydroxy-2-naphthoate polyprenyltransferase: Sbal223_1538.
9) Demethylmenaquinol => Menaquinol. Demethylmenaquinol + S-Adenosyl-L-methionine <=> Menaquinol + S-Adenosyl-L-homocysteine (R09736, EC 2.1.1.163). Catalysed by demethylmenaquinone methyltransferase / 2-methoxy-6-polyprenyl-1,4-benzoquinol methylase: Sbal223_0445.

## Ubiquinone biosynthesis, prokaryotes, chorismate (+ polyprenyl-PP) => ubiquinol (module M00117, complete in this genome)
1) Chorismate <=> 4-Hydroxybenzoate. 4-Hydroxybenzoate + Pyruvate <=> Chorismate (R01302, EC 4.1.3.40). Catalysed by chorismate lyase: Sbal223_0129.
2) 4-Hydroxybenzoate + all-trans-Polyprenyl diphosphate => 4-Hydroxy-3-polyprenylbenzoate. all-trans-Polyprenyl diphosphate + 4-Hydroxybenzoate <=> 4-Hydroxy-3-polyprenylbenzoate + Diphosphate (R05000, EC 2.5.1.39). Catalysed by 4-hydroxybenzoate polyprenyltransferase: Sbal223_3817.
3) 4-Hydroxy-3-polyprenylbenzoate => 2-Polyprenylphenol. 2-Polyprenylphenol + CO2 <=> 4-Hydroxy-3-polyprenylbenzoate (R04985, EC 4.1.1.98). Catalysed by 4-hydroxy-3-polyprenylbenzoate decarboxylase: Sbal223_3803; flavin prenyltransferase: Sbal223_3522.
4) 2-Polyprenylphenol => 2-Polyprenyl-6-hydroxyphenol. 2-Polyprenylphenol + NADPH + H+ + Oxygen <=> 2-Polyprenyl-6-hydroxyphenol + NADP+ + H2O (R08768, EC 1.14.13.240). Catalysed by 2-polyprenylphenol 6-hydroxylase: Sbal223_3620.
5) 2-Polyprenyl-6-hydroxyphenol => 2-Polyprenyl-6-methoxyphenol. 2-Polyprenyl-6-hydroxyphenol + S-Adenosyl-L-methionine <=> 2-Polyprenyl-6-methoxyphenol + S-Adenosyl-L-homocysteine (R08769, EC 2.1.1.222). Catalysed by 2-polyprenyl-6-hydroxyphenyl methylase / 3-demethylubiquinone-9 3-methyltransferase: Sbal223_2057.
6) 2-Polyprenyl-6-methoxyphenol => 2-Methoxy-6-all-trans-polyprenyl-1,4-benzoquinol. 2-Polyprenyl-6-methoxyphenol + Oxygen <=> 2-Methoxy-6-all-trans-polyprenyl-1,4-benzoquinol + H2O (R12658, EC 1.14.13.-). Catalysed by 2-octaprenyl-6-methoxyphenol hydroxylase: Sbal223_3621.
7) 2-Methoxy-6-all-trans-polyprenyl-1,4-benzoquinol => 5-Methoxy-2-methyl-3-(all-trans-polyprenyl)benzene-1,4-diol. S-Adenosyl-L-methionine + 2-Methoxy-6-all-trans-polyprenyl-1,4-benzoquinol <=> S-Adenosyl-L-homocysteine + 5-Methoxy-2-methyl-3-(all-trans-polyprenyl)benzene-1,4-diol (R09737, EC 2.1.1.201). Catalysed by demethylmenaquinone methyltransferase / 2-methoxy-6-polyprenyl-1,4-benzoquinol methylase: Sbal223_0445.
8) 5-Methoxy-2-methyl-3-(all-trans-polyprenyl)benzene-1,4-diol => 3-Demethylubiquinol. 5-Methoxy-2-methyl-3-(all-trans-polyprenyl)benzene-1,4-diol + Reduced acceptor + Oxygen <=> 3-Demethylubiquinol + Acceptor + H2O (R12067, EC 1.14.99.60). Catalysed by 3-demethoxyubiquinol 3-hydroxylase: Sbal223_1108.
9) 3-Demethylubiquinol => Ubiquinol. S-Adenosyl-L-methionine + 3-Demethylubiquinol <=> S-Adenosyl-L-homocysteine + Ubiquinol (R12657, EC 2.1.1.64). Catalysed by 2-polyprenyl-6-hydroxyphenyl methylase / 3-demethylubiquinone-9 3-methyltransferase: Sbal223_2057.

## Thiamine biosynthesis, prokaryotes, AIR (+ DXP/tyrosine) => TMP/TPP (module M00127, complete in this genome)
1) Sulfur-carrier protein => Adenylyl-[sulfur-carrier protein]. Sulfur-carrier protein + ATP <=> Adenylyl-[sulfur-carrier protein] + Diphosphate (R07459, EC 2.7.7.73). Catalysed by sulfur carrier protein ThiS adenylyltransferase: Sbal223_2026.
2) Adenylyl-[sulfur-carrier protein] => Thiocarboxy-[sulfur-carrier protein]. [Enzyme]-S-sulfanylcysteine + Adenylyl-[sulfur-carrier protein] + Reduced acceptor <=> AMP + Thiocarboxy-[sulfur-carrier protein] + [Enzyme]-cysteine + Acceptor (R07461, EC 2.8.1.4). Catalysed by tRNA uracil 4-sulfurtransferase: Sbal223_2998.
3) New starting compound: L-Tyrosine => Iminoglycine. L-Tyrosine + S-Adenosyl-L-methionine + Reduced acceptor <=> Iminoglycine + 4-Cresol + 5'-Deoxyadenosine + L-Methionine + Acceptor (R10246, EC 4.1.99.19). Catalysed by 2-iminoacetate synthase: Sbal223_2029.
4) 1-Deoxy-D-xylulose 5-phosphate + Iminoglycine + Thiocarboxy-[sulfur-carrier protein] => 2-[(2R,5Z)-2-Carboxy-4-methylthiazol-5(2H)-ylidene]ethyl phosphate. 1-Deoxy-D-xylulose 5-phosphate + Iminoglycine + Thiocarboxy-[sulfur-carrier protein] <=> 2-[(2R,5Z)-2-Carboxy-4-methylthiazol-5(2H)-ylidene]ethyl phosphate + Sulfur-carrier protein + 2 H2O (R10247, EC 2.8.1.10). Catalysed by thiazole synthase: Sbal223_2028.
5) 2-[(2R,5Z)-2-Carboxy-4-methylthiazol-5(2H)-ylidene]ethyl phosphate => 2-(2-Carboxy-4-methylthiazol-5-yl)ethyl phosphate. Reaction R09977. No gene is listed for this step.
6) New starting compound: Aminoimidazole ribotide => 4-Amino-2-methyl-5-(phosphooxymethyl)pyrimidine. Aminoimidazole ribotide + S-Adenosyl-L-methionine <=> 4-Amino-2-methyl-5-(phosphooxymethyl)pyrimidine + 5'-Deoxyadenosine + L-Methionine + Formate + CO (R03472, EC 4.1.99.17). Catalysed by phosphomethylpyrimidine synthase: Sbal223_2024.
7) 4-Amino-2-methyl-5-(phosphooxymethyl)pyrimidine => 4-Amino-5-hydroxymethyl-2-methylpyrimidine diphosphate. ATP + 4-Amino-2-methyl-5-(phosphooxymethyl)pyrimidine <=> ADP + 4-Amino-5-hydroxymethyl-2-methylpyrimidine diphosphate (R04509, EC 2.7.4.7). Catalysed by hydroxymethylpyrimidine kinase / phosphomethylpyrimidine kinase / thiamine-phosphate diphosphorylase: Sbal223_2025.
8) 4-Amino-5-hydroxymethyl-2-methylpyrimidine diphosphate + 2-(2-Carboxy-4-methylthiazol-5-yl)ethyl phosphate => Thiamin monophosphate. 4-Amino-5-hydroxymethyl-2-methylpyrimidine diphosphate + 2-(2-Carboxy-4-methylthiazol-5-yl)ethyl phosphate <=> Thiamin monophosphate + Diphosphate + CO2 (R10712, EC 2.5.1.3). Catalysed by hydroxymethylpyrimidine kinase / phosphomethylpyrimidine kinase / thiamine-phosphate diphosphorylase: Sbal223_2025.
9) Thiamin monophosphate => Thiamin diphosphate. ATP + Thiamin monophosphate <=> ADP + Thiamin diphosphate (R00617, EC 2.7.4.16). Catalysed by thiamine-monophosphate kinase: Sbal223_1216.

## Ubiquinone biosynthesis, O2-independent, prokaryotes, chorismate (+ polyprenyl-PP) => ubiquinol (module M00989, complete in this genome)
1) Chorismate <=> 4-Hydroxybenzoate. Reaction R01302 (Sbal223_0129), as in step 1 of module M00117.
2) 4-Hydroxybenzoate + all-trans-Polyprenyl diphosphate => 4-Hydroxy-3-polyprenylbenzoate. Reaction R05000 (Sbal223_3817), as in step 2 of module M00117.
3) 4-Hydroxy-3-polyprenylbenzoate => 2-Polyprenylphenol. Reaction R04985 (Sbal223_3803, Sbal223_3522), as in step 3 of module M00117.
4) 2-Polyprenylphenol => 2-Polyprenyl-6-hydroxyphenol. 2-Polyprenylphenol + Prephenate + Acceptor <=> 2-Polyprenyl-6-hydroxyphenol + Phenylpyruvate + CO2 + Reduced acceptor (R13439, EC 1.97.1.15). Catalysed by 2-(all-trans-polyprenyl)phenol 6-hydroxylase (prephenate) UbiU: Sbal223_1171; 2-(all-trans-polyprenyl)phenol 6-hydroxylase (prephenate) UbiV: Sbal223_1170.
5) 2-Polyprenyl-6-hydroxyphenol => 2-Polyprenyl-6-methoxyphenol. Reaction R08769 (Sbal223_2057), as in step 5 of module M00117.
6) 2-Polyprenyl-6-methoxyphenol => 2-Methoxy-6-all-trans-polyprenyl-1,4-benzoquinol. 2-Polyprenyl-6-methoxyphenol + Prephenate + Acceptor <=> 2-Methoxy-6-all-trans-polyprenyl-1,4-benzoquinol + Phenylpyruvate + CO2 + Reduced acceptor (R13440, EC 1.97.1.15). Catalysed by 2-(all-trans-polyprenyl)phenol 6-hydroxylase (prephenate) UbiU: Sbal223_1171; 2-(all-trans-polyprenyl)phenol 6-hydroxylase (prephenate) UbiV: Sbal223_1170.
7) 2-Methoxy-6-all-trans-polyprenyl-1,4-benzoquinol => 5-Methoxy-2-methyl-3-(all-trans-polyprenyl)benzene-1,4-diol. Reaction R09737 (Sbal223_0445), as in step 7 of module M00117.
8) 5-Methoxy-2-methyl-3-(all-trans-polyprenyl)benzene-1,4-diol => 3-Demethylubiquinol. 5-Methoxy-2-methyl-3-(all-trans-polyprenyl)benzene-1,4-diol + Prephenate + Acceptor <=> 3-Demethylubiquinol + Phenylpyruvate + CO2 + Reduced acceptor (R13441, EC 1.97.1.15). Catalysed by 2-(all-trans-polyprenyl)phenol 6-hydroxylase (prephenate) UbiU: Sbal223_1171; 2-(all-trans-polyprenyl)phenol 6-hydroxylase (prephenate) UbiV: Sbal223_1170.
9) 3-Demethylubiquinol => Ubiquinol. Reaction R12657 (Sbal223_2057), as in step 9 of module M00117.

## Tetrahydrofolate biosynthesis, GTP => THF (module M00126, complete in this genome)
1) GTP => Formamidopyrimidine nucleoside triphosphate. GTP + H2O <=> Formamidopyrimidine nucleoside triphosphate (R00428, EC 3.5.4.16). Catalysed by GTP cyclohydrolase IA: Sbal223_0397.
2) Formamidopyrimidine nucleoside triphosphate => 2,5-Diaminopyrimidine nucleoside triphosphate. Formamidopyrimidine nucleoside triphosphate + H2O <=> 2,5-Diaminopyrimidine nucleoside triphosphate + Formate (R05046, EC 3.5.4.16). Catalysed by GTP cyclohydrolase IA: Sbal223_0397.
3) 2,5-Diaminopyrimidine nucleoside triphosphate <=> 2,5-Diamino-6-(5'-triphosphoryl-3',4'-trihydroxy-2'-oxopentyl)-amino-4-oxopyrimidine (R05048, EC 3.5.4.16). Catalysed by GTP cyclohydrolase IA: Sbal223_0397.
4) 2,5-Diamino-6-(5'-triphosphoryl-3',4'-trihydroxy-2'-oxopentyl)-amino-4-oxopyrimidine => 7,8-Dihydroneopterin 3'-triphosphate. 7,8-Dihydroneopterin 3'-triphosphate + H2O <=> 2,5-Diamino-6-(5'-triphosphoryl-3',4'-trihydroxy-2'-oxopentyl)-amino-4-oxopyrimidine (R04639, EC 3.5.4.16). Catalysed by GTP cyclohydrolase IA: Sbal223_0397.
5) 7,8-Dihydroneopterin 3'-triphosphate => Dihydroneopterin phosphate. Reaction R04638. No gene is listed for this step.
6) Dihydroneopterin phosphate => 7,8-Dihydroneopterin. Reaction R04621. No gene is listed for this step.
Alternative to steps 5-6: 7,8-Dihydroneopterin 3'-triphosphate => 7,8-Dihydroneopterin. 7,8-Dihydroneopterin 3'-triphosphate + 3 H2O <=> 7,8-Dihydroneopterin + 3 Orthophosphate (R04620, EC 3.1.3.1). Catalysed by alkaline phosphatase: Sbal223_0685, Sbal223_0686, Sbal223_0832; alkaline phosphatase D: Sbal223_3587.
7) 7,8-Dihydroneopterin => 6-(Hydroxymethyl)-7,8-dihydropterin. 7,8-Dihydroneopterin <=> Glycolaldehyde + 6-(Hydroxymethyl)-7,8-dihydropterin (R03504, EC 4.1.2.25). Catalysed by 7,8-dihydroneopterin aldolase/epimerase/oxygenase: Sbal223_3163.
8) 6-(Hydroxymethyl)-7,8-dihydropterin => 6-Hydroxymethyl-7,8-dihydropterin diphosphate. ATP + 6-(Hydroxymethyl)-7,8-dihydropterin <=> AMP + 6-Hydroxymethyl-7,8-dihydropterin diphosphate (R03503, EC 2.7.6.3). Catalysed by 2-amino-4-hydroxy-6-hydroxymethyldihydropteridine diphosphokinase: Sbal223_0869, Sbal223_3162.
9) From the product of step 7: 6-(Hydroxymethyl)-7,8-dihydropterin => Dihydropteroate. 6-(Hydroxymethyl)-7,8-dihydropterin + 4-Aminobenzoate <=> Dihydropteroate + H2O (R03066, EC 2.5.1.15). Catalysed by dihydropteroate synthase: Sbal223_1122.
10) From the product of step 8: 6-Hydroxymethyl-7,8-dihydropterin diphosphate => Dihydropteroate. 6-Hydroxymethyl-7,8-dihydropterin diphosphate + 4-Aminobenzoate <=> Diphosphate + Dihydropteroate (R03067, EC 2.5.1.15). Catalysed by dihydropteroate synthase: Sbal223_1122.
11) Dihydropteroate => Dihydrofolate. ATP + Dihydropteroate + L-Glutamate <=> ADP + Orthophosphate + Dihydrofolate (R02237, EC 6.3.2.12, 6.3.2.17). Catalysed by dihydrofolate synthase / folylpolyglutamate synthase: Sbal223_1618.
12) Dihydrofolate <=> Tetrahydrofolate. Tetrahydrofolate + NAD+ <=> Dihydrofolate + NADH + H+ (R00936, EC 1.5.1.3). Catalysed by dihydrofolate reductase: Sbal223_3318. Alternatively: Tetrahydrofolate + NADP+ <=> Dihydrofolate + NADPH + H+ (R00939, EC 1.5.1.3). Catalysed by dihydrofolate reductase: Sbal223_3318.

## Pyridoxal phosphate biosynthesis, erythrose-4P => pyridoxal-P (module M00124, complete in this genome)
1) D-Erythrose 4-phosphate <=> 4-Phospho-D-erythronate. D-Erythrose 4-phosphate + NAD+ + H2O <=> 4-Phospho-D-erythronate + NADH + H+ (R01825, EC 1.2.1.72). Catalysed by D-erythrose 4-phosphate dehydrogenase: Sbal223_3464.
2) 4-Phospho-D-erythronate <=> 2-Oxo-3-hydroxy-4-phosphobutanoate. 4-Phospho-D-erythronate + NAD+ <=> 2-Oxo-3-hydroxy-4-phosphobutanoate + NADH + H+ (R04210, EC 1.1.1.290). Catalysed by erythronate-4-phosphate dehydrogenase: Sbal223_1614.
3) 2-Oxo-3-hydroxy-4-phosphobutanoate <=> O-Phospho-4-hydroxy-L-threonine. O-Phospho-4-hydroxy-L-threonine + 2-Oxoglutarate <=> 2-Oxo-3-hydroxy-4-phosphobutanoate + L-Glutamate (R05085, EC 2.6.1.52). Catalysed by phosphoserine aminotransferase: Sbal223_2059.
4) O-Phospho-4-hydroxy-L-threonine => 2-Amino-3-oxo-4-phosphonooxybutyrate. O-Phospho-4-hydroxy-L-threonine + NAD+ <=> 2-Amino-3-oxo-4-phosphonooxybutyrate + NADH + H+ (R05681, EC 1.1.1.262). Catalysed by 4-hydroxythreonine-4-phosphate dehydrogenase: Sbal223_3312.
